Nucleotide Salvage Pathway in Prevotella dentasini JCM 15908
Subsystem of EMBL GEMs Prevotella dentasini JCM 15908, a genome-scale metabolic model of Prevotella dentasini JCM 15908. It holds 72 reactions and 29 genes.
The model file names no subsystems; reactions are grouped by the subsystem or pathway that their identifiers have in BiGG, VMH, KEGG or MetaCyc, so a group may be only a fragment of its pathway.

1. Adenylate kinase (ADK1), EC 2.7.4.3
   AMP + ATP ⇌ 2 ADP  (cytosol)
   Genes: WP_025002001.1

2. Adentylate kinase (GTP) (ADK3), EC 2.7.4.4
   AMP + GTP ⇌ ADP + GDP  (cytosol)
   Genes: WP_025002001.1 or WP_025002483.1

3. Ap4A synthetase (AP4AS), EC 2.7.7
   2 ATP + H+ → P1,P4-Bis(5'-adenosyl) tetraphosphate + Diphosphate  (cytosol)
   Genes: WP_025002303.1

4. Ap4A hydrolase (AP4AH), EC 3.6.1.41
   P1,P4-Bis(5'-adenosyl) tetraphosphate + H2O → 2 ADP + 2 H+  (cytosol)

5. ATP amine hydrolysis (spontaneous) (ATPHs), EC 3.5.4.18
   ATP + H+ + H2O → ITP + Ammonium  (cytosol)
   Genes: none (spontaneous)

6. Adentylate kinase (ITP) (ADK4)
   AMP + ITP ⇌ ADP + IDP  (cytosol)
   Genes: WP_025002001.1

7. Nucleoside-triphosphatase (ITP) (NTP10), EC 3.6.1.5
   H2O + ITP → H+ + IDP + Phosphate  (cytosol)
   Genes: WP_025002292.1

8. Nucleoside triphosphate pyrophosphorylase (itp) (NTPP9), EC 3.6.1.8
   H2O + ITP → H+ + IMP + Diphosphate  (cytosol)
   Genes: WP_025002371.1

9. 5'-nucleotidase (IMP) (NTD11), EC 3.1.3.5
   H2O + IMP → Inosine + Phosphate  (cytosol)
   Genes: WP_025001980.1 or WP_025003266.1

10. Purine-nucleoside phosphorylase (Inosine) (PUNP5), EC 2.4.2.15
   Inosine + Phosphate ⇌ Hypoxanthine + Alpha-D-Ribose 1-phosphate  (cytosol)
   Genes: WP_025003133.1 or WP_084607851.1

11. Purine-nucleoside phosphorylase (Deoxyinosine) (PUNP6), EC 2.4.2.4
   Deoxyinosine + Phosphate ⇌ 2-Deoxy-D-ribose 1-phosphate + Hypoxanthine  (cytosol)
   Genes: WP_025003133.1 or WP_084607851.1

12. Deoxyuridine phosphorylase (DURIPP), EC 2.4.2.4
   Deoxyuridine + Phosphate ⇌ 2-Deoxy-D-ribose 1-phosphate + Uracil  (cytosol)
   Genes: WP_084607851.1

13. Purine-nucleoside phosphorylase (Deoxyadenosine) (PUNP2), EC 2.4.2.1
   Deoxyadenosine + Phosphate ⇌ 2-Deoxy-D-ribose 1-phosphate + Adenine  (cytosol)
   Genes: WP_025003133.1 or WP_084607851.1

14. Purine-nucleoside phosphorylase (Deoxyguanosine) (PUNP4), EC 2.4.2.4
   Deoxyguanosine + Phosphate ⇌ 2-Deoxy-D-ribose 1-phosphate + Guanine  (cytosol)
   Genes: WP_025003133.1 or WP_084607851.1

15. Guanine deaminase (GUAD), EC 3.5.4.3
   Guanine + H+ + H2O → Ammonium + Xanthine  (cytosol)
   Genes: WP_025002210.1

16. Purine-nucleoside phosphorylase (Xanthosine) (PUNP7), EC 2.4.2.1
   Phosphate + Xanthosine ⇌ Alpha-D-Ribose 1-phosphate + Xanthine  (cytosol)
   Genes: WP_025003133.1 or WP_084607851.1

17. Purine-nucleoside phosphorylase (Adenosine) (PUNP1), EC 2.4.2.1
   Adenosine + Phosphate ⇌ Adenine + Alpha-D-Ribose 1-phosphate  (cytosol)
   Genes: WP_025003133.1 or WP_084607851.1

18. Adenine phosphoribosyltransferase (ADPT), EC 2.4.2.8
   Adenine + 5-Phospho-alpha-D-ribose 1-diphosphate → AMP + Diphosphate  (cytosol)
   Genes: WP_025002451.1

19. Purine-nucleoside phosphorylase (Guanosine) (PUNP3), EC 2.4.2.15
   Guanosine + Phosphate ⇌ Guanine + Alpha-D-Ribose 1-phosphate  (cytosol)
   Genes: WP_025003133.1 or WP_084607851.1

20. Guanine phosphoribosyltransferase (GUAPRT), EC 2.4.2.8
   Guanine + 5-Phospho-alpha-D-ribose 1-diphosphate → GMP + Diphosphate  (cytosol)
   Genes: WP_025002451.1

21. Guanylate kinase (GMP:ATP) (GK1), EC 2.7.4.8
   ATP + GMP ⇌ ADP + GDP  (cytosol)
   Genes: WP_025002483.1

22. 5'-nucleotidase (GMP) (NTD9), EC 3.1.3.5
   GMP + H2O → Guanosine + Phosphate  (cytosol)
   Genes: WP_025001980.1 or WP_025003204.1 or WP_025003266.1

23. Xanthine phosphoribosyltransferase (XPPT), EC 2.4.2.8
   5-Phospho-alpha-D-ribose 1-diphosphate + Xanthine → Diphosphate + Xanthosine 5'-phosphate  (cytosol)
   Genes: WP_025002075.1

24. 5'-nucleotidase (XMP) (NTD10), EC 3.1.3.5
   H2O + Xanthosine 5'-phosphate → Phosphate + Xanthosine  (cytosol)
   Genes: WP_025001980.1 or WP_025003204.1 or WP_025003266.1

25. Dihydrouracil dehydrogenase (NAD) (DURADx), EC 1.3.1.1
   5,6-dihydrouracil + NAD+ ⇌ H+ + NADH + Uracil  (cytosol)

26. Uracil phosphoribosyltransferase (UPPRT), EC 2.4.2.9
   5-Phospho-alpha-D-ribose 1-diphosphate + Uracil → Diphosphate + UMP  (cytosol)

27. 5'-nucleotidase (UMP) (NTD2), EC 3.1.3.5
   H2O + UMP → Phosphate + Uridine  (cytosol)
   Genes: WP_025001980.1 or WP_025003204.1 or WP_025003266.1

28. Uridine kinase  ATPUridine (URIK1), EC 2.7.1.48
   ATP + Uridine → ADP + H+ + UMP  (cytosol)
   Genes: WP_025002120.1

29. UMP kinase (UMPK), EC 2.7.4.4
   ATP + UMP ⇌ ADP + UDP  (cytosol)
   Genes: WP_025002046.1 or WP_025002746.1

30. Uridine kinase (GTP:Uridine) (URIK2), EC 2.7.1.48
   GTP + Uridine → GDP + H+ + UMP  (cytosol)
   Genes: WP_025002120.1

31. Cytosine deaminase (CSND), EC 3.5.4.1
   Cytosine + H+ + H2O → Ammonium + Uracil  (cytosol)
   Genes: WP_025002042.1

32. Cytidylate kinase (CMP) (CYTK1), EC 2.7.4.25
   ATP + CMP ⇌ ADP + CDP  (cytosol)
   Genes: WP_025002746.1

33. Ribonucleoside-diphosphate reductase (CDP) (RNDR3), EC 1.17.4.1
   CDP + Reduced thioredoxin → DCDP + H2O + Oxidized thioredoxin  (cytosol)
   Genes: WP_025002050.1

34. Cytidylate kinase (dCMP) (CYTK2), EC 2.7.4.25
   ATP + DCMP ⇌ ADP + DCDP  (cytosol)
   Genes: WP_025002746.1

35. Nucleoside-diphosphate kinase (ATP:dCDP) (NDPK7), EC 2.7.4.6
   ATP + DCDP ⇌ ADP + DCTP  (cytosol)

36. Deoxyadenylate kinase (DADK), EC 2.7.4.3
   ATP + DAMP ⇌ ADP + DADP  (cytosol)
   Genes: WP_025002001.1 or WP_025002076.1

37. DATP amine hydrolysis (spontaneous) (DATPHs)
   DATP + H+ + H2O → DITP + Ammonium  (cytosol)
   Genes: none (spontaneous)

38. Nucleoside triphosphate pyrophosphorylase (ditp) (NTPP10), EC 3.6.1.66
   DITP + H2O → DIMP + H+ + Diphosphate  (cytosol)
   Genes: WP_025002371.1

39. 5'-nucleotidase (dIMP) (NTD12)
   DIMP + H2O → Deoxyinosine + Phosphate  (cytosol)
   Genes: WP_025003266.1

40. Deoxyguanylate kinase (dGMP:ATP) (DGK1), EC 2.7.4.8
   ATP + DGMP ⇌ ADP + DGDP  (cytosol)
   Genes: WP_025002483.1

41. Nucleoside-diphosphate kinase (ATP:dGDP) (NDPK5), EC 2.7.4.6
   ATP + DGDP ⇌ ADP + DGTP  (cytosol)

42. Nucleoside triphosphate tripolyhydrolase (NTPTP1), EC 3.1.5.1
   DGTP + H2O → Deoxyguanosine + Inorganic triphosphate  (cytosol)
   Genes: WP_025001837.1

43. Diguanylate cyclase (DGUNC)
   2 GTP → 2 Diphosphate + Cyclic diguanosine monophosphate  (cytosol)
   Genes: WP_025001895.1 or WP_025002052.1 or WP_025002566.1 or WP_025003252.1

44. GTP amine hydrolysis (spontaneous) (GTPHs)
   GTP + H+ + H2O → Ammonium + XTP  (cytosol)
   Genes: none (spontaneous)

45. Nucleoside triphosphate pyrophosphorylase (xtp) (NTPP11), EC 3.6.1.66
   H2O + XTP → H+ + Diphosphate + Xanthosine 5'-phosphate  (cytosol)
   Genes: WP_025002371.1

46. Linear diguanylate phosphodiesterase (LDGUNPD)
   H2O + 5-Phosphoguanylyl(3->5)guanosine → 2 GMP + H+  (cytosol)

47. Nucleoside-diphosphate kinase (ATP:UDP) (NDPK2), EC 2.7.4.6
   ATP + UDP ⇌ ADP + UTP  (cytosol)

48. Nicotinate-nucleotide adenylyltransferase (NNATr), EC 2.7.7.18
   ATP + H+ + Nicotinate D-ribonucleotide ⇌ Deamino-NAD+ + Diphosphate  (cytosol)
   Genes: WP_025002485.1

49. 5'-nucleotidase (dCMP) (NTD3), EC 3.1.3.89
   DCMP + H2O → Deoxycytidine + Phosphate  (cytosol)
   Genes: WP_025003204.1 or WP_025003266.1

50. Deoxycytidine deaminase (DCYTD), EC 3.5.4.5
   Deoxycytidine + H+ + H2O → Deoxyuridine + Ammonium  (cytosol)
   Genes: WP_025002536.1

51. Deoxyuridine kinase (ATP:Deoxyuridine) (DURIK1), EC 2.7.1.21
   ATP + Deoxyuridine → ADP + DUMP + H+  (cytosol)

52. 5'-nucleotidase (dUMP) (NTD1), EC 3.1.3.89
   DUMP + H2O → Deoxyuridine + Phosphate  (cytosol)
   Genes: WP_025003204.1 or WP_025003266.1

53. Thymidylate synthase (TMDS), EC 2.1.1.45
   DUMP + 5,10-Methylenetetrahydrofolate → 7,8-Dihydrofolate + DTMP  (cytosol)
   Genes: WP_025003008.1

54. DTMP kinase (DTMPK), EC 2.7.4.9
   ATP + DTMP ⇌ ADP + DTDP  (cytosol)

55. Nucleoside-diphosphate kinase (ATP:dTDP) (NDPK4), EC 2.7.4.6
   ATP + DTDP ⇌ ADP + DTTP  (cytosol)

56. 5'-nucleotidase (dTMP) (NTD5), EC 3.1.3.89
   DTMP + H2O → Phosphate + Thymidine  (cytosol)
   Genes: WP_025003204.1 or WP_025003266.1

57. Uridylate kinase (dUMP) (URIDK2r), EC 2.7.4.9
   ATP + DUMP ⇌ ADP + DUDP  (cytosol)
   Genes: WP_025002046.1 or WP_025002746.1

58. Nucleoside-diphosphate kinase (ATP:dUDP) (NDPK6), EC 2.7.4.6
   ATP + DUDP ⇌ ADP + DUTP  (cytosol)

59. DUTP diphosphatase (DUTPDP), EC 3.6.1.23
   DUTP + H2O → DUMP + H+ + Diphosphate  (cytosol)
   Genes: WP_025001838.1

60. 5'-nucleotidase (CMP) (NTD4), EC 3.1.3.91
   CMP + H2O → Cytidine + Phosphate  (cytosol)
   Genes: WP_025001980.1 or WP_025003204.1 or WP_025003266.1

61. Cytidine deaminase (CYTD), EC 3.5.4.5
   Cytidine + H+ + H2O → Ammonium + Uridine  (cytosol)
   Genes: WP_025002536.1

62. ATP:cytidine 5'-phosphotransferase (CYTDK1), EC 2.7.1.48
   ATP + Cytidine → ADP + CMP + H+  (cytosol)
   Genes: WP_025002120.1

63. Cytidine kinase (GTP) (CYTDK2), EC 2.7.1.48
   Cytidine + GTP → CMP + GDP + H+  (cytosol)
   Genes: WP_025002120.1

64. 5'-nucleotidase (dAMP) (NTD6), EC 3.1.3.89
   DAMP + H2O → Deoxyadenosine + Phosphate  (cytosol)
   Genes: WP_025003204.1 or WP_025003266.1

65. 5'-nucleotidase (AMP) (NTD7), EC 3.1.3.5
   AMP + H2O → Adenosine + Phosphate  (cytosol)
   Genes: WP_025001980.1 or WP_025003204.1 or WP_025003266.1

66. Adenosine kinase (ADNK1), EC 2.7.1.74
   Adenosine + ATP → ADP + AMP + H+  (cytosol)
   Genes: WP_025002001.1 or WP_036893209.1

67. 5'-nucleotidase (dGMP) (NTD8), EC 3.1.3.89
   DGMP + H2O → Deoxyguanosine + Phosphate  (cytosol)
   Genes: WP_025003204.1 or WP_025003266.1

68. Nucleoside-triphosphatase (GTP) (NTP3), EC 3.6.5.6
   GTP + H2O → GDP + H+ + Phosphate  (cytosol)
   Genes: WP_025002292.1

69. Nucleoside-triphosphatase (CTP) (NTP5), EC 3.6.1.5
   CTP + H2O → CDP + H+ + Phosphate  (cytosol)
   Genes: WP_025002292.1

70. Ribonucleoside-diphosphate reductase (ADP) (RNDR1), EC 1.17.4.1
   ADP + Reduced thioredoxin → DADP + H2O + Oxidized thioredoxin  (cytosol)
   Genes: WP_025002050.1

71. Ribonucleoside-diphosphate reductase (GDP) (RNDR2), EC 1.17.4.1
   GDP + Reduced thioredoxin → DGDP + H2O + Oxidized thioredoxin  (cytosol)
   Genes: WP_025002050.1

72. Ribonucleoside-diphosphate reductase (UDP) (RNDR4), EC 1.17.4.1
   Reduced thioredoxin + UDP → DUDP + H2O + Oxidized thioredoxin  (cytosol)
   Genes: WP_025002050.1

Genes: WP_025002001.1, WP_025002483.1, WP_036893209.1, WP_025002451.1, WP_025002303.1, WP_025002042.1, WP_025002536.1, WP_025002120.1, WP_025002746.1, WP_025002076.1, WP_025001895.1, WP_025002052.1, WP_025002566.1, WP_025003252.1, WP_084607851.1, WP_025001838.1, WP_025002210.1, WP_025002485.1, WP_025003204.1, WP_025003266.1, WP_025001980.1, WP_025002292.1, WP_025002371.1, WP_025001837.1, WP_025003133.1, WP_025002050.1, WP_025003008.1, WP_025002046.1, WP_025002075.1